SGB_006 (petemeng/metagenomics-best-practices): methylerythritol phosphate pathway I
Organism: an organism or community that the file does not name
14 reactions and 7 genes.

1. CTP: 2-C-Methyl-D-erythritol 4-phosphate cytidylyltransferase (rxn03907_c0), EC 2.7.7.60
   CTP + 2-C-methyl-D-erythritol4-phosphate ⇌ PPi + 4--cytidine5-diphospho-2-C-methyl-D-erythritol  (cytosol)
   Genes: SGB_006__k141_33055_5

2. ATP:4-(Cytidine 5'-diphospho)-2-C-methyl-D-erythritol 2-phosphotransferase (rxn03908_c0), EC 2.7.1.148
   ATP + 4--cytidine5-diphospho-2-C-methyl-D-erythritol → H+ + ADP + 2-phospho-4--cytidine5-diphospho-2-C-methyl-D-erythritol  (cytosol)
   Genes: SGB_006__k141_10538_2

3. 2-Phospho-4-(cytidine 5'-diphospho)-2-C-methyl-D-erythritol CMP-lyase (cyclizing) (rxn03910_c0), EC 4.6.1.12
   2-phospho-4--cytidine5-diphospho-2-C-methyl-D-erythritol → CMP + 2-C-methyl-D-erythritol2-4-cyclodiphosphate  (cytosol)
   Genes: SGB_006__k141_33055_6

4. 2C-methyl-D-erythritol 2,4 cyclodiphosphate dehydratase (rxn05293_c0), EC 1.17.7.3
   H+ + NADH + 2-C-methyl-D-erythritol2-4-cyclodiphosphate → H2O + NAD + 1-Hydroxy-2-methyl-2-butenyl 4-diphosphate  (cytosol)
   Genes: SGB_006__k141_29852_9

5. isopentenyl-diphosphate:NAD(P)+ oxidoreductase (rxn04113_c0), EC 1.17.7.4
   H+ + NADPH + 1-Hydroxy-2-methyl-2-butenyl 4-diphosphate → H2O + NADP + Isopentenyldiphosphate  (cytosol)
   Genes: SGB_006__k141_41879_9

6. Isopentenyl-diphosphate delta3-delta2-isomerase (rxn00830_c0), EC 5.3.3.2
   Isopentenyldiphosphate ⇌ DMAPP  (cytosol)

7. 1-hydroxy-2-methyl-2-(E)-butenyl 4-diphosphate reductase (dmpp) (rxn08352_c0), EC 1.17.7.4
   H2O + NAD + DMAPP → H+ + NADH + 1-Hydroxy-2-methyl-2-butenyl 4-diphosphate  (cytosol)
   Genes: SGB_006__k141_41879_9

8. dimethyallyl diphosphate:NADP+ oxidoreductase (rxn04996_c0), EC 1.17.7.4
   H+ + NADPH + 1-Hydroxy-2-methyl-2-butenyl 4-diphosphate → H2O + NADP + DMAPP  (cytosol)
   Genes: SGB_006__k141_41879_9

9. isopentenyl-diphosphate:NAD+ oxidoreductase (rxn08756_c0), EC 1.17.7.4
   H+ + NADH + 1-Hydroxy-2-methyl-2-butenyl 4-diphosphate → H2O + NAD + Isopentenyldiphosphate  (cytosol)
   Genes: SGB_006__k141_41879_9

10. (E)-4-hydroxy-3-methylbut-2-enyl-diphosphate synthase (rxn26477_c0), EC 1.17.7.3
   2 H+ + 2-C-methyl-D-erythritol2-4-cyclodiphosphate + 2 Reducedferredoxin → H2O + 1-Hydroxy-2-methyl-2-butenyl 4-diphosphate + 2 Oxidizedferredoxin  (cytosol)
   Genes: SGB_006__k141_29852_9

11. 1-Deoxy-D-xylulose-5-phosphate pyruvate-lyase (carboxylating) (rxn03909_c0), EC 2.2.1.7
   H+ + Pyruvate + Glyceraldehyde3-phosphate → CO2 + 1-deoxy-D-xylulose5-phosphate  (cytosol)
   Genes: SGB_006__k141_11179_3

12. 1-Deoxy-D-xylulose-5-phosphate isomeroreductase (rxn03958_c0), EC 1.1.1.267
   NADP + 2-C-methyl-D-erythritol4-phosphate ⇌ H+ + NADPH + 1-deoxy-D-xylulose5-phosphate  (cytosol)
   Genes: SGB_006__k141_38720_20

13. dTDP-4-amino-4,6-dideoxy-D-glucose acetyltransferase (rxn11409_c0), EC 4.6.1.12
   Acetyl-CoA + dTDP-4-amino-4,6-dideoxy-D-galactose → H+ + CoA + dTDP-4-acetamido-4,6-dideoxy-D-galactose  (cytosol)
   Genes: SGB_006__k141_33055_6

14. Isopentenyl phosphate isomerase (rxn13773_c0), EC 5.3.3.2
   Isopentenyl phosphate ⇌ DMAP  (cytosol)

Genes: SGB_006__k141_33055_5, SGB_006__k141_10538_2, SGB_006__k141_11179_3, SGB_006__k141_33055_6, SGB_006__k141_38720_20, SGB_006__k141_41879_9, SGB_006__k141_29852_9